One subsystem of The Consensus Genome-Scale Metabolic Model of Yeast (hongzhonglu/digital_cell_course), a genome-scale metabolic model of Saccharomyces cerevisiae S288C: 72 reactions and 3 genes.

1. laurate transport, cytoplasm-ER membrane
   laurate [cytoplasm] <-> laurate [endoplasmic reticulum membrane]

2. myristate transport, cytoplasm-ER membrane
   myristate [cytoplasm] <-> myristate [endoplasmic reticulum membrane]

3. palmitate transport, cytoplasm-ER membrane
   palmitate [cytoplasm] <-> palmitate [endoplasmic reticulum membrane]

4. palmitoleate transport, cytoplasm-ER membrane
   palmitoleate [cytoplasm] <-> palmitoleate [endoplasmic reticulum membrane]

5. stearate transport, cytoplasm-ER membrane
   stearate [cytoplasm] <-> stearate [endoplasmic reticulum membrane]

6. oleate transport, cytoplasm-ER membrane
   oleate [cytoplasm] <-> oleate [endoplasmic reticulum membrane]

7. malonyl-CoA transport, cytoplasm-ER membrane
   malonyl-CoA [cytoplasm] <-> malonyl-CoA [endoplasmic reticulum membrane]

8. lauroyl-CoA transport, cytoplasm-ER membrane
   lauroyl-CoA [cytoplasm] <-> lauroyl-CoA [endoplasmic reticulum membrane]

9. myristoyl-CoA transport, cytoplasm-ER membrane
   myristoyl-CoA [cytoplasm] <-> myristoyl-CoA [endoplasmic reticulum membrane]

10. palmitoyl-CoA transport, cytoplasm-ER membrane
   palmitoyl-CoA [cytoplasm] <-> palmitoyl-CoA [endoplasmic reticulum membrane]

11. palmitoleoyl-CoA transport, cytoplasm-ER membrane
   palmitoleoyl-CoA(4-) [cytoplasm] <-> palmitoleoyl-CoA(4-) [endoplasmic reticulum membrane]

12. stearoyl-CoA transport, cytoplasm-ER membrane
   stearoyl-CoA [cytoplasm] <-> stearoyl-CoA [endoplasmic reticulum membrane]

13. oleoyl-CoA transport, cytoplasm-ER membrane
   oleoyl-CoA [cytoplasm] <-> oleoyl-CoA [endoplasmic reticulum membrane]

14. icosanoyl-CoA transport, cytoplasm-ER membrane
   icosanoyl-CoA [cytoplasm] <-> icosanoyl-CoA [endoplasmic reticulum membrane]

15. docosanoyl-CoA transport, cytoplasm-ER membrane
   docosanoyl-CoA [cytoplasm] <-> docosanoyl-CoA [endoplasmic reticulum membrane]

16. tetracosanoyl-CoA transport, cytoplasm-ER membrane
   tetracosanoyl-CoA [cytoplasm] <-> tetracosanoyl-CoA [endoplasmic reticulum membrane]

17. hexacosanoyl-CoA transport, cytoplasm-ER membrane
   hexacosanoyl-CoA [cytoplasm] <-> hexacosanoyl-CoA [endoplasmic reticulum membrane]

18. H+ transport, cytoplasm-ER membrane
   H+ [cytoplasm] <-> H+ [endoplasmic reticulum membrane]

19. H2O transport, cytoplasm-ER membrane
   H2O [cytoplasm] <-> H2O [endoplasmic reticulum membrane]
   Genes: AQY2 or AQY1

20. CO2 transport, cytoplasm-ER membrane
   CO2 [cytoplasm] <-> CO2 [endoplasmic reticulum membrane]

21. coenzyme A transport, cytoplasm-ER membrane
   CoA [cytoplasm] <-> CoA [endoplasmic reticulum membrane]

22. NADPH transport, cytoplasm-ER membrane
   NADPH [cytoplasm] <-> NADPH [endoplasmic reticulum membrane]

23. NADP(+) transport, cytoplasm-ER membrane
   NADP(+) [cytoplasm] <-> NADP(+) [endoplasmic reticulum membrane]

24. O2 transport, cytoplasm-ER membrane
   oxygen [cytoplasm] <-> oxygen [endoplasmic reticulum membrane]

25. NADH transport, cytoplasm-ER membrane
   NADH [cytoplasm] <-> NADH [endoplasmic reticulum membrane]

26. NAD transport, cytoplasm-ER membrane
   NAD [cytoplasm] <-> NAD [endoplasmic reticulum membrane]

27. glycerol 3-phosphate transport, cytoplasm-ER membrane
   glycerol 3-phosphate [cytoplasm] <-> glycerol 3-phosphate [endoplasmic reticulum membrane]

28. dihydroxyacetone phosphate transport, cytoplasm-ER membrane
   dihydroxyacetone phosphate [cytoplasm] <-> dihydroxyacetone phosphate [endoplasmic reticulum membrane]

29. diphosphate transport, cytoplasm-ER membrane
   diphosphate [cytoplasm] <-> diphosphate [endoplasmic reticulum membrane]

30. phosphate transport, cytoplasm-ER membrane
   phosphate [cytoplasm] <-> phosphate [endoplasmic reticulum membrane]

31. CTP transport, cytoplasm-ER membrane
   CTP [cytoplasm] <-> CTP [endoplasmic reticulum membrane]

32. CDP transport, cytoplasm-ER membrane
   CDP [cytoplasm] <-> CDP [endoplasmic reticulum membrane]

33. CMP transport, cytoplasm-ER membrane
   CMP [cytoplasm] <-> CMP [endoplasmic reticulum membrane]

34. CDP-ethanolamine transport, cytoplasm-ER membrane
   CDP-ethanolamine [cytoplasm] <-> CDP-ethanolamine [endoplasmic reticulum membrane]

35. CDP-choline transport, cytoplasm-ER membrane
   CDP-choline [cytoplasm] <-> CDP-choline [endoplasmic reticulum membrane]

36. ATP transport, cytoplasm-ER membrane
   ATP [cytoplasm] <-> ATP [endoplasmic reticulum membrane]

37. AMP transport, cytoplasm-ER membrane
   AMP [cytoplasm] <-> AMP [endoplasmic reticulum membrane]

38. L-serine transport, cytoplasm-ER membrane
   L-serine [cytoplasm] <-> L-serine [endoplasmic reticulum membrane]
   Genes: GAP1

39. myo-inositol transport, cytoplasm-ER membrane
   myo-inositol [cytoplasm] <-> myo-inositol [endoplasmic reticulum membrane]

40. S-adenosyl-L-methionine transport, cytoplasm-ER membrane
   S-adenosyl-L-methionine [cytoplasm] <-> S-adenosyl-L-methionine [endoplasmic reticulum membrane]

41. S-adenosyl-L-homocysteine transport, cytoplasm-ER membrane
   S-adenosyl-L-homocysteine [cytoplasm] <-> S-adenosyl-L-homocysteine [endoplasmic reticulum membrane]

42. episterol transport, cytoplasm-ER membrane
   episterol [cytoplasm] <-> episterol [endoplasmic reticulum membrane]

43. fecosterol transport, cytoplasm-ER membrane
   fecosterol [cytoplasm] <-> fecosterol [endoplasmic reticulum membrane]

44. lanosterol transport, cytoplasm-ER membrane
   lanosterol [cytoplasm] <-> lanosterol [endoplasmic reticulum membrane]

45. ergosterol transport, cytoplasm-ER membrane
   ergosterol [cytoplasm] <-> ergosterol [endoplasmic reticulum membrane]

46. zymosterol transport, cytoplasm-ER membrane
   zymosterol [cytoplasm] <-> zymosterol [endoplasmic reticulum membrane]

47. diglyceride (1-16:0, 2-16:1) transport, cytoplasm-ER membrane
   diglyceride (1-16:0, 2-16:1) [cytoplasm] <-> diglyceride (1-16:0, 2-16:1) [endoplasmic reticulum membrane]

48. diglyceride (1-16:1, 2-16:1) transport, cytoplasm-ER membrane
   diglyceride (1-16:1, 2-16:1) [cytoplasm] <-> diglyceride (1-16:1, 2-16:1) [endoplasmic reticulum membrane]

49. diglyceride (1-18:0, 2-16:1) transport, cytoplasm-ER membrane
   diglyceride (1-18:0, 2-16:1) [cytoplasm] <-> diglyceride (1-18:0, 2-16:1) [endoplasmic reticulum membrane]

50. diglyceride (1-18:1, 2-16:1) transport, cytoplasm-ER membrane
   diglyceride (1-18:1, 2-16:1) [cytoplasm] <-> diglyceride (1-18:1, 2-16:1) [endoplasmic reticulum membrane]

51. diglyceride (1-16:0, 2-18:1) transport, cytoplasm-ER membrane
   diglyceride (1-16:0, 2-18:1) [cytoplasm] <-> diglyceride (1-16:0, 2-18:1) [endoplasmic reticulum membrane]

52. diglyceride (1-16:1, 2-18:1) transport, cytoplasm-ER membrane
   diglyceride (1-16:1, 2-18:1) [cytoplasm] <-> diglyceride (1-16:1, 2-18:1) [endoplasmic reticulum membrane]

53. diglyceride (1-18:0, 2-18:1) transport, cytoplasm-ER membrane
   diglyceride (1-18:0, 2-18:1) [cytoplasm] <-> diglyceride (1-18:0, 2-18:1) [endoplasmic reticulum membrane]

54. diglyceride (1-18:1, 2-18:1) transport, cytoplasm-ER membrane
   diglyceride (1-18:1, 2-18:1) [cytoplasm] <-> diglyceride (1-18:1, 2-18:1) [endoplasmic reticulum membrane]

55. 1-phosphatidyl-1D-myo-inositol (1-16:0, 2-16:1) transport, cytoplasm-ER membrane
   1-phosphatidyl-1D-myo-inositol (1-16:0, 2-16:1) [cytoplasm] <-> 1-phosphatidyl-1D-myo-inositol (1-16:0, 2-16:1) [endoplasmic reticulum membrane]

56. 1-phosphatidyl-1D-myo-inositol (1-16:1, 2-16:1) transport, cytoplasm-ER membrane
   1-phosphatidyl-1D-myo-inositol (1-16:1, 2-16:1) [cytoplasm] <-> 1-phosphatidyl-1D-myo-inositol (1-16:1, 2-16:1) [endoplasmic reticulum membrane]

57. 1-phosphatidyl-1D-myo-inositol (1-18:0, 2-16:1) transport, cytoplasm-ER membrane
   1-phosphatidyl-1D-myo-inositol (1-18:0, 2-16:1) [cytoplasm] <-> 1-phosphatidyl-1D-myo-inositol (1-18:0, 2-16:1) [endoplasmic reticulum membrane]

58. 1-phosphatidyl-1D-myo-inositol (1-18:1, 2-16:1) transport, cytoplasm-ER membrane
   1-phosphatidyl-1D-myo-inositol (1-18:1, 2-16:1) [cytoplasm] <-> 1-phosphatidyl-1D-myo-inositol (1-18:1, 2-16:1) [endoplasmic reticulum membrane]

59. 1-phosphatidyl-1D-myo-inositol (1-16:0, 2-18:1) transport, cytoplasm-ER membrane
   1-phosphatidyl-1D-myo-inositol (1-16:0, 2-18:1) [cytoplasm] <-> 1-phosphatidyl-1D-myo-inositol (1-16:0, 2-18:1) [endoplasmic reticulum membrane]

60. 1-phosphatidyl-1D-myo-inositol (1-16:1, 2-18:1) transport, cytoplasm-ER membrane
   1-phosphatidyl-1D-myo-inositol (1-16:1, 2-18:1) [cytoplasm] <-> 1-phosphatidyl-1D-myo-inositol (1-16:1, 2-18:1) [endoplasmic reticulum membrane]

61. 1-phosphatidyl-1D-myo-inositol (1-18:0, 2-18:1) transport, cytoplasm-ER membrane
   1-phosphatidyl-1D-myo-inositol (1-18:0, 2-18:1) [cytoplasm] <-> 1-phosphatidyl-1D-myo-inositol (1-18:0, 2-18:1) [endoplasmic reticulum membrane]

62. 1-phosphatidyl-1D-myo-inositol (1-18:1, 2-18:1) transport, cytoplasm-ER membrane
   1-phosphatidyl-1D-myo-inositol (1-18:1, 2-18:1) [cytoplasm] <-> 1-phosphatidyl-1D-myo-inositol (1-18:1, 2-18:1) [endoplasmic reticulum membrane]

63. sn-glycero-3-phosphocholine transport, ER membrane-cytoplasm
   sn-glycero-3-phosphocholine [endoplasmic reticulum membrane] <-> sn-glycero-3-phosphocholine [cytoplasm]

64. ergosterol ester transport, ER membrane-cytoplasm
   ergosterol ester backbone [endoplasmic reticulum membrane] <-> ergosterol ester backbone [cytoplasm]
   Note: pseudo-reaction part of the SLIMEr formalism (PR #112); units in mg/gDWh

65. phosphatidyl-L-serine transport, ER membrane-cytoplasm
   phosphatidyl-L-serine backbone [endoplasmic reticulum membrane] <-> phosphatidyl-L-serine backbone [cytoplasm]
   Note: pseudo-reaction part of the SLIMEr formalism (PR #112); units in mg/gDWh

66. phosphatidylcholine transport, ER membrane-cytoplasm
   phosphatidylcholine backbone [endoplasmic reticulum membrane] <-> phosphatidylcholine backbone [cytoplasm]
   Note: pseudo-reaction part of the SLIMEr formalism (PR #112); units in mg/gDWh

67. phosphatidylethanolamine transport, ER membrane-cytoplasm
   phosphatidylethanolamine backbone [endoplasmic reticulum membrane] <-> phosphatidylethanolamine backbone [cytoplasm]
   Note: pseudo-reaction part of the SLIMEr formalism (PR #112); units in mg/gDWh

68. triglyceride transport, ER membrane-cytoplasm
   triglyceride backbone [endoplasmic reticulum membrane] <-> triglyceride backbone [cytoplasm]
   Note: pseudo-reaction part of the SLIMEr formalism (PR #112); units in mg/gDWh

69. phosphatidate transport
   phosphatidate backbone [endoplasmic reticulum membrane] -> phosphatidate backbone [cytoplasm]
   Note: pseudo-reaction part of the SLIMEr formalism (PR #112); units in mg/gDWh

70. diglyceride transport
   diglyceride backbone [endoplasmic reticulum membrane] -> diglyceride backbone [cytoplasm]
   Note: pseudo-reaction part of the SLIMEr formalism (PR #112); units in mg/gDWh

71. sn-2-acyl-1-lysophosphatidylinositol transport
   sn-2-acyl-1-lysophosphatidylinositol backbone [endoplasmic reticulum membrane] -> sn-2-acyl-1-lysophosphatidylinositol backbone [cytoplasm]
   Note: pseudo-reaction part of the SLIMEr formalism (PR #112); units in mg/gDWh

72. ATP transport, EC 2.7.4.6
   ATP [cytoplasm] + ADP [endoplasmic reticulum membrane] <-> ADP [cytoplasm] + ATP [endoplasmic reticulum membrane]
   Note: added after Gapfilling (PR #185); rhea:34999; unknown transporter

Genes: AQY2, AQY1, GAP1

Subsystem: Transport [c, erm]